One subsystem of 431947.7 (emmamglass/PATHGENN), a genome-scale metabolic model of Porphyromonas gingivalis ATCC 33277: 11 reactions and 9 genes.
The model file names no subsystems; reactions are grouped by the subsystem or pathway that their identifiers have in BiGG, VMH, KEGG or MetaCyc, so a group may be only a fragment of its pathway.
The model names genes by KEGG entries, such as pgn:PGN_0024. These are probably homologs, not this organism's own genes.

- 2-C-methyl-D-erythritol2-4-cyclodiphosphate + CMP → 2-phospho-4--cytidine5-diphospho-2-C-methyl-D-erythritol in the cytosol. 2-C-methyl-D-erythritol 2,4-cyclodiphosphate synthase (EC 4.6.1.12), encoded by pgn:PGN_0024.
- 4--cytidine5-diphospho-2-C-methyl-D-erythritol + ATP ⇌ ADP + H+ + 2-phospho-4--cytidine5-diphospho-2-C-methyl-D-erythritol in the cytosol. Cdp-Me Kinase (EC 2.7.1.148), encoded by pgn:PGN_1012.
- 2-C-methyl-D-erythritol4-phosphate + NADP ⇌ NADPH + H+ + 1-deoxy-D-xylulose5-phosphate in the cytosol. 1-Deoxy-D-xylulose-5-phosphate isomeroreductase (EC 1.1.1.267), encoded by pgi:PG_1364.
- 2 H+ + 2-C-methyl-D-erythritol2-4-cyclodiphosphate + 2 Reducedferredoxin ⇌ H2O + 1-Hydroxy-2-methyl-2-butenyl 4-diphosphate + 2 Oxidizedferredoxin in the cytosol. (E)-4-hydroxy-3-methylbut-2-en-1-yl-diphosphate:oxidized ferredoxin (EC 1.17.7.1), encoded by pgn:PGN_0998.
- 1-Hydroxy-2-methyl-2-butenyl 4-diphosphate + NADH + H+ → H2O + NAD + DMAPP in the cytosol. (E)-4-hydroxy-3-methylbut-2-en-1-yl diphosphate reductase (EC 1.17.1.2), encoded by pgn:PGN_0647 or piv:NCTC13079_00754.
- DMAPP + Isopentenyldiphosphate → PPi + H+ + Geranyldiphosphate in the cytosol. (2E,6E)-farnesyl diphosphate synthetase (EC 2.5.1.1), encoded by pgn:PGN_0808.
- Geranyldiphosphate + Isopentenyldiphosphate → PPi + H+ + Farnesyldiphosphate in the cytosol. (2E,6E)-farnesyl diphosphate synthase (EC 2.5.1.10), encoded by pgn:PGN_0808.
- 5 Isopentenyldiphosphate + Farnesyldiphosphate → Farnesylfarnesylgeraniol + 5 PPi + 5 H+ in the cytosol. (2E,6E)-Farnesyl-Diphosphate:Isopentenyl-Diphosphate Farnesyltranstransferase (Adding 5 Isopentenyl Units) (EC 2.5.1.90), encoded by pgn:PGN_1943.
- Isopentenyldiphosphate + Farnesyldiphosphate → Geranylgeranyl diphosphate + PPi + H+ in the cytosol. Trans,Trans-Farnesyl-Diphosphate:Isopentenyl-Diphosphate Farnesyltranstransferase (EC 2.5.1.29), encoded by pgn:PGN_0808.
- NADPH + H+ + 1-Hydroxy-2-methyl-2-butenyl 4-diphosphate → H2O + NADP + Isopentenyldiphosphate in the cytosol. (E)-4-hydroxy-3-methylbut-2-en-1-yl diphosphate reductase (EC 1.17.1.2), encoded by pgn:PGN_0647 or piv:NCTC13079_00754.
- trans,trans,cis-Geranylgeranyl diphosphate + 7 Isopentenyldiphosphate → 7 PPi + 7 H+ + Bactoprenyl diphosphate in the cytosol. Di-Trans,Poly-Cis-Decaprenyl-Diphosphate:Isopentenyl-Diphosphate (EC 2.5.1.31), encoded by pgn:PGN_0298.

Subsystem: Terpenoid backbone biosynthesis